SRR9220221.asm1 (Gibbons-Lab/2021_microbiome_course_data): Cofactor and Prosthetic Group Metabolism
Organism: an organism or community that the file does not name
22 reactions and 28 genes.
The model file names no subsystems; reactions are grouped by the subsystem or pathway that their identifiers have in BiGG, VMH, KEGG or MetaCyc, so a group may be only a fragment of its pathway.

1. Alkaline phosphatase (Dihydroneopterin)
   2-Amino-4-hydroxy-6-(erythro-1,2,3-trihydroxypropyl)dihydropteridine triphosphate + 3 H2O -> Dihydroneopterin + 2 H+ + 3 Phosphate  (cytosol)
   Genes: k141_214_35

2. GTP cyclohydrolase II
   GTP + 3 H2O -> 2 5 Diamino 6 hydroxy 4 5 phosphoribosylamino pyrimidine + Formate + 2 H+ + Diphosphate  (cytosol)
   Genes: k141_156_32

3. ATP:GTP 3'-diphosphotransferase, EC 2.7.6.5
   ATP + GTP -> AMP + Guanosine 3'-diphosphate 5'-triphosphate + H+  (cytosol)
   Genes: k141_158_15

4. Hydroxymethylpyrimidine kinase (ATP)
   4-Amino-5-hydroxymethyl-2-methylpyrimidine + ATP -> 4-Amino-2-methyl-5-phosphomethylpyrimidine + ADP + H+  (cytosol)
   Genes: k141_212_6

5. 6-hydroxymethyl-dihydropterin pyrophosphokinase
   6-hydroxymethyl dihydropterin + ATP -> 6-hydroxymethyl-dihydropterin pyrophosphate + AMP + H+  (cytosol)
   Genes: k141_21_9

6. Lipoate-ATP adenylate transferase
   ATP + H+ + Lipoate -> Lipoyl-AMP + Diphosphate  (cytosol)
   Genes: k141_130_26

7. Nicotinamide ribonucleotide phosphohydrolase
   H2O + NMN -> Phosphate + N Ribosylnicotinamide  (cytosol)
   Genes: k141_6_46

8. Purine-nucleoside phosphorylase
   Phosphate + N Ribosylnicotinamide <-> Nicotinamide + Alpha-D-Ribose 1-phosphate + H+  (cytosol)
   Genes: k141_130_28

9. Nucleotide phosphatase
   Nicotinate D-ribonucleoside + Phosphate <-> Nicotinate + Alpha-D-Ribose 1-phosphate + H+  (cytosol)
   Genes: k141_130_28

10. Pantothenate synthase
   Beta-Alanine + ATP + (R)-Pantoate -> AMP + (R)-Pantothenate + Diphosphate + H+  (cytosol)
   Genes: k141_220_3

11. Phosphopantothenate-cysteine ligase
   D-4'-Phosphopantothenate + CTP + L-Cysteine -> N-((R)-4-Phosphopantothenoyl)-L-cysteine + CMP + Diphosphate + H+  (cytosol)
   Genes: k141_158_27

12. Pyridoxal kinase
   ATP + Pyridoxal -> ADP + Pyridoxal 5'-phosphate + H+  (cytosol)
   Genes: k141_212_6

13. Riboflavin synthase
   4-(1-D-Ribitylamino)-5-aminouracil + 3,4-dihydroxy-2-butanone 4-phosphate -> 6,7-Dimethyl-8-(1-D-ribityl)lumazine + 2 H2O + Phosphate  (cytosol)
   Genes: k141_100_32

14. Staphyloferrin A Mediated Iron Acquisition
   Fe2+ + Staphyloferrin A <-> Iron bound extracellular staphyloferrin A  (extracellular space)
   Genes: k141_156_50 and k141_174_38 and k141_174_40

15. Staphyloferrin B Mediated Iron Acquisition
   Fe2+ + Staphyloferrin B <-> Iron bound extracellular staphyloferrin B  (extracellular space)
   Genes: k141_156_50 and k141_174_38 and k141_174_40

16. Superoxide dismutase
   2 Superoxide anion + 2 H+ -> Hydrogen peroxide + O2  (cytosol)
   Genes: k141_6_9

17. Hydrogen peroxide reductase (thioredoxin), EC 1.11.1.15, 1.11.1.16
   Hydrogen peroxide + Reduced thioredoxin -> 2 H2O + Oxidized thioredoxin  (cytosol)
   Genes: k141_103_19 or k141_174_22 or k141_65_16 or (k141_103_19 and k141_174_22) or (k141_140_23 and k141_219_16) or (k141_140_23 and k141_240_63) or (k141_140_23 and k141_65_16) or (k141_174_22 and k141_65_16) or (k141_174_21 and k141_174_22 and k141_240_63) or (k141_174_21 and k141_174_22 and k141_65_16)

18. Thiazole phosphate synthesis
   ATP + L-Cysteine + 1-deoxy-D-xylulose 5-phosphate + L-Tyrosine -> 4-Hydroxy-benzyl alcohol + 4-Methyl-5-(2-phosphoethyl)-thiazole + L-Alanine + AMP + CO2 + H2O + Diphosphate + H+  (cytosol)
   Genes: k141_240_9

19. Uroporphyrinogen methyltransferase
   2 S-Adenosyl-L-methionine + Uroporphyrinogen III -> 2 S-Adenosyl-L-homocysteine + Dihydrosirohydrochlorin + H+  (cytosol)
   Genes: k141_145_31

20. Glycine-cleavage complex
   GcvH N6-(lipoyl)lysine + Glycine + H+ -> CO2 + S-Aminomethyldihydrolipoylprotein (gcvH)  (cytosol)
   Genes: k141_108_22 and k141_108_23

21. Glycine cleavage complex
   S-Aminomethyldihydrolipoylprotein (gcvH) + 5,6,7,8-Tetrahydrofolate -> Dihydrolipolprotein (gcvH) + 5,10-Methylenetetrahydrofolate + Ammonium  (cytosol)
   Genes: k141_108_21 and k141_108_22

22. Glycine-cleavage complex
   Dihydrolipolprotein (gcvH) + NAD+ <-> GcvH N6-(lipoyl)lysine + H+ + NADH  (cytosol)
   Genes: k141_108_22 and k141_220_21

Genes: k141_214_35, k141_108_22, k141_108_23, k141_108_21, k141_220_21, k141_156_32, k141_158_15, k141_212_6, k141_21_9, k141_130_26, k141_6_46, k141_130_28, k141_220_3, k141_158_27, k141_100_32, k141_156_50, k141_174_38, k141_174_40, k141_6_9, k141_103_19, k141_174_22, k141_65_16, k141_140_23, k141_219_16, k141_240_63, k141_174_21, k141_240_9, k141_145_31